serotonin degradation in an organism or community that the file does not name
Subsystem of filtered-Reactions.tbl (DriesClose/Validation-PaRMMoSaHN), a genome-scale metabolic model of an organism or community that the file does not name. It holds 35 reactions and 6 genes.

- NAD + Ethanol ⇌ H+ + NADH + Acetaldehyde in the cytosol. Ethanol:NAD+ oxidoreductase (EC 1.1.1.1), encoded by KDHFCO_12640.
- NAD + Glycerol ⇌ H+ + NADH + D-Glyceraldehyde in the cytosol. Glycerol:NAD+ oxidoreductase (EC 1.1.1.1), encoded by KDHFCO_01455 or KDHFCO_01865 or KDHFCO_06540 or KDHFCO_10675 or KDHFCO_12640.
- NAD + Retinol ⇌ H+ + NADH + Retinal in the cytosol. Retinol:NAD+ oxidoreductase (EC 1.1.1.1), encoded by KDHFCO_12640.
- H2O + O2 + Tryptamine → NH3 + H2O2 + Indoleacetaldehyde in the cytosol. Tryptamine:oxygen oxidoreductase(deaminating)(flavin-containing) (EC 1.4.3.4, 1.4.3.9), encoded by KDHFCO_01795.
- H+ + NADH + Propanal ⇌ NAD + Optal in the cytosol. Propane-1,3-diol:NAD+ 1-oxidoreductase (EC 1.1.1.1), encoded by KDHFCO_12640.
- H2O + O2 + Tyramine → NH3 + H2O2 + 4-Hydroxyphenylacetaldehyde in the cytosol. Tyramine:oxygen oxidoreductase(deaminating)(flavin-containing) (EC 1.4.3.4, 1.4.3.9), encoded by KDHFCO_01795.
- NAD + Tyrosol ⇌ H+ + NADH + 4-Hydroxyphenylacetaldehyde in the cytosol. 4-Hydroxyphenylethanol:NAD+ oxidoreductase (EC 1.1.1.1), encoded by KDHFCO_12640.
- H2O + O2 + Aminoacetone → NH3 + H2O2 + 2-Oxopropanal in the cytosol. Aminoacetone:oxygen oxidoreductase(deaminating)(flavin-containing) (EC 1.4.3.4, 1.4.3.9), encoded by KDHFCO_01795.
- H2O + O2 + Arterenol → NH3 + H2O2 + 3,4-Dihydroxymandelaldehyde in the cytosol. 4-[(1R)-2-Amino-1-hydroxyethyl]-1,2-benzenediol:oxygen oxidoreductase(deaminating)(flavin-containing) (EC 1.4.3.4, 1.4.3.9), encoded by KDHFCO_01795.
- NAD + 3,4-Dihydroxyphenylethyleneglycol ⇌ H+ + NADH + 3,4-Dihydroxymandelaldehyde in the cytosol. 3,4-Dihydroxyphenylethyleneglycol:NAD+ oxidoreductase (EC 1.1.1.1), encoded by KDHFCO_12640.
- NAD + 2-phenylethanol ⇌ H+ + NADH + alpha-Tolualdehyde in the cytosol. Phenylethylalcohol:NAD+ oxidoreductase (EC 1.1.1.1), encoded by KDHFCO_12640.
- H2O + O2 + Phenethylamine → NH3 + H2O2 + alpha-Tolualdehyde in the cytosol. Phenethylamine:oxygen oxidoreductase (deaminating) (EC 1.4.3.4, 1.4.3.9), encoded by KDHFCO_01795.
- H2O + O2 + Serotonin → NH3 + H2O2 + 5-Hydroxyindoleacetaldehyde in the cytosol. 5-Hydroxytryptamine:oxygen oxidoreductase(deaminating)(flavin-containing) (EC 1.4.3.4, 1.4.3.9), encoded by KDHFCO_01795.
- H2O + O2 + L-Adrenaline → H2O2 + Methanamine + 3,4-Dihydroxymandelaldehyde in the cytosol. 4-[(1R)-1-Hydroxy-2-(methylamino)ethyl]-1,2-benzenediol:oxygen oxidoreductase(deaminating)(flavin-containing) (EC 1.4.3.4, 1.4.3.9), encoded by KDHFCO_01795.
- H2O + O2 + N-Acetylputrescine → NH3 + H2O2 + N4-Acetylaminobutanal in the cytosol. N-Acetylputrescine:oxygen oxidoreductase(deaminating)(flavin-containing) (EC 1.4.3.4, 1.4.3.9), encoded by KDHFCO_01795.
- H2O + O2 + Dopamine → NH3 + H2O2 + Protocatechuatealdehyde in the cytosol. 4-(2-Aminoethyl)-1,2-benzenediol:oxygen oxidoreductase(deaminating)(flavin-containing) (EC 1.4.3.4, 1.4.3.9), encoded by KDHFCO_01795.
- H2O + O2 + 3-Methylhistamine → NH3 + H2O2 + Methylimidazoleacetaldehyde in the cytosol. N-Methylhistamine:oxygen oxidoreductase (deaminating) (copper-containing) (EC 1.4.3.4, 1.4.3.9), encoded by KDHFCO_01795.
- NAD + 5beta-Cholestane-3alpha,7alpha,26-triol ⇌ H+ + NADH + 3alpha,7alpha-Dihydroxy-5beta-cholestan-26-al in the cytosol. rxn03282 (EC 1.1.1.1), encoded by KDHFCO_12640.
- H2O + O2 + 3-Methoxytyramine → NH3 + H2O2 + 3-Methoxy-4-hydroxyphenylacetaldehyde in the cytosol. 3-Methoxytyramine:oxygen oxidoreductase (deaminating) (copper-containing) (EC 1.4.3.4, 1.4.3.9), encoded by KDHFCO_01795.
- H2O + O2 + L-Normetanephrine → NH3 + H2O2 + 3-Methoxy-4-hydroxyphenylglycolaldehyde in the cytosol. L-Normetanephrine:oxygen oxidoreductase (deaminating) (copper-containing) (EC 1.4.3.4, 1.4.3.9), encoded by KDHFCO_01795.
- H2O + O2 + L-Metanephrine → H2O2 + Methanamine + 3-Methoxy-4-hydroxyphenylglycolaldehyde in the cytosol. L-Metanephrine:oxygen oxidoreductase (deaminating) (flavin-containing) (EC 1.4.3.4, 1.4.3.9), encoded by KDHFCO_01795.
- O2 + 3-Hydroxykynurenamine → NH3 + H2O2 + Quinoline-4,8-diol in the cytosol. 3-Hydroxykynurenamine:oxygen oxidoreductase(deaminating)(flavin-containing) (EC 1.4.3.4, 1.4.3.9), encoded by KDHFCO_01795.
- O2 + 5-Hydroxykynurenamine → NH3 + H2O2 + Quinoline-4,6-diol in the cytosol. 5-Hydroxykynurenamine:oxygen oxidoreductase(deaminating)(flavin-containing) (EC 1.4.3.4, 1.4.3.9), encoded by KDHFCO_01795.
- NAD + Isoamyl alcohol ⇌ H+ + NADH + 3-Methylbutanal in the cytosol. 3-Methylbutanol:NAD(P) oxidoreductase (EC 1.1.1.1), encoded by KDHFCO_12640.
- NAD + 1-Naphthalenemethanol ⇌ H+ + NADH + 1-Naphthaldehyde in the cytosol. 1-hydroxymethylnaphthalene:NAD+ oxidoreductase (EC 1.1.1.1), encoded by KDHFCO_12640.
- NAD + (2-Naphthyl)methanol ⇌ H+ + NADH + 2-Naphthaldehyde in the cytosol. (2-naphthyl)methanol:NAD+ oxidoreductase (EC 1.1.1.1), encoded by KDHFCO_12640.
- H+ + NADH + Chloral hydrate → H2O + NAD + Trichloroethanol in the cytosol. Trichloroethanol:NAD+ oxidoreductase (EC 1.1.1.1), encoded by KDHFCO_12640.
- H+ + NADH + Aldophosphamide ⇌ NAD + Alcophosphamide in the cytosol. alcophosphamide:NAD+ oxidoreductase (EC 1.1.1.1), encoded by KDHFCO_12640.
- NAD + 2-Phenyl-1,3-propanediol monocarbamate ⇌ H+ + NADH + 3-Carbamoyl-2-phenylpropionaldehyde in the cytosol. 2-phenyl-1,3-propanediol monocarbamate:NAD+ oxidoreductase (EC 1.1.1.1), encoded by KDHFCO_12640.
- NAD + 4-Hydroxy-5-phenyltetrahydro-1,3-oxazin-2-one ⇌ H+ + NADH + 5-Phenyl-1,3-oxazinane-2,4-dione in the cytosol. 4-hydroxy-5-phenyltetrahydro-1,3-oxazin-2-one:NAD+ oxidoreductase (EC 1.1.1.1), encoded by KDHFCO_12640.
- H2O + O2 + Didemethylcitalopram → NH3 + H2O2 + Citalopram aldehyde in the cytosol. didemethylcitalopram:oxygen oxidoreductase(deaminating)(flavin-containing) (EC 1.4.3.4, 1.4.3.9), encoded by KDHFCO_01795.
- H2O + O2 + Citalopram → H2O2 + Citalopram aldehyde + (CH3)2NH in the cytosol. Citalopram:oxygen oxidoreductase(deaminating)(flavin-containing) (EC 1.4.3.4, 1.4.3.9), encoded by KDHFCO_01795.
- H2O + O2 + Demethylcitalopram → H2O2 + Methanamine + Citalopram aldehyde in the cytosol. Demethylcitalopram:oxygen oxidoreductase(deaminating)(flavin-containing) (EC 1.4.3.4, 1.4.3.9), encoded by KDHFCO_01795.
- NAD + trans-3-Chloro-2-propene-1-ol ⇌ H+ + NADH + 3-Chloroallyl aldehyde in the cytosol. trans-3-Chloro-2-propene-1-ol:NAD+ oxidoreductase (EC 1.1.1.1), encoded by KDHFCO_12640.
- NAD + cis-3-Chloro-2-propene-1-ol ⇌ H+ + NADH + cis-3-Chloroallyl aldehyde in the cytosol. cis-3-Chloro-2-propene-1-ol:NAD+ oxidoreductase (EC 1.1.1.1), encoded by KDHFCO_12640.